v4.1.2 (JBiaggi/GECKO): Galactose metabolism
Organism: Yarrowia lipolytica
21 reactions and 10 genes.

- 0.311514 prot_Q6CC28 + ATP + D-galactose -> ADP + alpha-D-galactose 1-phosphate + H+ in the cytoplasm. galactokinase (EC 2.7.1.6), encoded by YALI0C13090g. Reaction included due to orthology and bidirectional BLAST with S. cerevisiae gene, added by getModelFromHomology
- 0.0115293 prot_Q6C0K3 + alpha-D-galactose 1-phosphate + H+ + UTP -> diphosphate + UDP-D-galactose in the cytoplasm. galactose-1-phosphate uridylyltransferase (EC 2.7.7.12), encoded by YALI0F23947g. Reaction included due to orthology and bidirectional BLAST with S. cerevisiae gene, added by getModelFromHomology
- 1.82136 prot_Q6C4H2 + UDP-D-galactose -> UDP-D-glucose in the cytoplasm. UDPglucose 4-epimerase (reversible) (EC 5.1.3.2, 5.1.3.3), encoded by YALI0E26829g. Reaction included due to orthology and bidirectional BLAST with S. cerevisiae gene, added by getModelFromHomology
- 1.82136 prot_Q6C4H2 + UDP-D-glucose -> UDP-D-galactose in the cytoplasm. UDPglucose 4-epimerase (EC 5.1.3.2, 5.1.3.3), encoded by YALI0E26829g. Reaction included due to orthology and bidirectional BLAST with S. cerevisiae gene, added by getModelFromHomology
- 0.327519 prot_Q6C0K3 + D-glucose 1-phosphate + UDP-D-galactose -> alpha-D-galactose 1-phosphate + UDP-D-glucose in the cytoplasm. UDPglucose--hexose-1-phosphate uridylyltransferase (reversible) (EC 2.7.7.12), encoded by YALI0F23947g. Reaction included due to orthology and bidirectional BLAST with S. cerevisiae gene, added by getModelFromHomology
- 0.0115293 prot_Q6C0K3 + alpha-D-galactose 1-phosphate + UDP-D-glucose -> D-glucose 1-phosphate + UDP-D-galactose in the cytoplasm. UDPglucose--hexose-1-phosphate uridylyltransferase (EC 2.7.7.12), encoded by YALI0F23947g. Reaction included due to orthology and bidirectional BLAST with S. cerevisiae gene, added by getModelFromHomology
- 1.24272 prot_Q6C7B8 + D-glucose 1-phosphate -> D-glucose 6-phosphate in the cytoplasm. phosphoglucomutase (reversible) (EC 5.4.2.2), encoded by YALI0E02090g. PMID 18042468, 8119301. Reaction included due to orthology and bidirectional BLAST with S. cerevisiae gene, added by getModelFromHomology
- 2.0542 prot_Q6C7B8 + D-glucose 6-phosphate -> D-glucose 1-phosphate in the cytoplasm. phosphoglucomutase (EC 5.4.2.2), encoded by YALI0E02090g. PMID 18042468, 8119301. Reaction included due to orthology and bidirectional BLAST with S. cerevisiae gene, added by getModelFromHomology
- 0.165433 prot_Q6CI26 + D-glucose 1-phosphate + H+ + UTP -> diphosphate + UDP-D-glucose in the cytoplasm. UTP-glucose-1-phosphate uridylyltransferase (EC 2.7.7.9), encoded by YALI0A02310g. PMID 7588797. Reaction included due to orthology and bidirectional BLAST with S. cerevisiae gene, added by getModelFromHomology
- 2.43434 prot_Q6CI26 + diphosphate + UDP-D-glucose -> D-glucose 1-phosphate + H+ + UTP in the cytoplasm. UTP-glucose-1-phosphate uridylyltransferase (reversible) (EC 2.7.7.9), encoded by YALI0A02310g. PMID 7588797. Reaction included due to orthology and bidirectional BLAST with S. cerevisiae gene, added by getModelFromHomology
- 0.26384 prot_F2Z672 + ATP + D-fructose -> ADP + D-fructose 6-phosphate + H+ in the cytoplasm. hexokinase (D-fructose:ATP) (EC 2.7.1.1), encoded by YALI0B22308g. Reaction included due to bidirectional BLAST with S. cerevisiae gene, added by getModelFromHomology
- 0.0807291 prot_P59680 + ATP + D-fructose 6-phosphate -> ADP + D-fructose 1,6-bisphosphate + H+ in the cytoplasm. phosphofructokinase (EC 2.7.1.11), encoded by YALI0D16357g and YALI0D16357g. PMID 3007939. Reaction included due to bidirectional BLAST with S. cerevisiae gene, added by getModelFromHomology
- 9.84265 prot_F2Z672 + ATP + D-glucose -> ADP + D-glucose 6-phosphate + H+ in the cytoplasm. hexokinase (D-glucose:ATP) (EC 2.7.1.1, 2.7.1.2), encoded by YALI0B22308g. PMID 6394965. Reaction included due to bidirectional BLAST with S. cerevisiae gene, added by getModelFromHomology
- 8.06771 prot_Q6C5S9 + ATP + D-glucose -> ADP + D-glucose 6-phosphate + H+ in the cytoplasm. hexokinase (D-glucose:ATP) (EC 2.7.1.1, 2.7.1.2), encoded by YALI0E15488g. PMID 6394965. Reaction included due to bidirectional BLAST with S. cerevisiae gene, added by getModelFromHomology
- 0.26384 prot_F2Z672 + ATP + D-mannose -> ADP + D-mannose 6-phosphate + H+ in the cytoplasm. hexokinase (D-mannose:ATP) (EC 2.7.1.1), encoded by YALI0B22308g. Reaction included due to bidirectional BLAST with S. cerevisiae gene, added by getModelFromHomology
- 0.0807291 prot_P59680 + ATP + sedoheptulose 7-phosphate -> ADP + H+ + sedoheptulose 1,7-bisphosphate in the cytoplasm. phosphofructokinase (s7p) (EC 2.7.1.11), encoded by YALI0D16357g and YALI0D16357g. Reaction included due to bidirectional BLAST with S. cerevisiae gene, added by getModelFromHomology
- 0.00505507 prot_Q6C4H7 [cytoplasm] + H2O [extracellular] + sucrose [extracellular] -> D-fructose [extracellular] + D-glucose [extracellular]. sucrose hydrolyzing enxyme (EC 3.2.1.26), encoded by YALI0E26719g. Reaction included due to orthology and bidirectional BLAST with S. cerevisiae gene, added by getModelFromHomology
- 1.01158 prot_Q6C7B8 + alpha-D-ribose 1-phosphate -> ribose-5-phosphate in the cytoplasm. phosphopentomutase (EC 5.4.2.2, 5.4.2.7), encoded by YALI0E02090g. Reaction included due to orthology and bidirectional BLAST with S. cerevisiae gene, added by getModelFromHomology
- 1.94843 prot_Q6C7B8 + ribose-5-phosphate -> alpha-D-ribose 1-phosphate in the cytoplasm. phosphopentomutase (reversible) (EC 5.4.2.2, 5.4.2.7), encoded by YALI0E02090g. Reaction included due to orthology and bidirectional BLAST with S. cerevisiae gene, added by getModelFromHomology
- 7.97538 prot_Q6C7B1 + alpha-D-ribose 1-phosphate -> ribose-5-phosphate in the cytoplasm. phosphopentomutase (EC 5.4.2.2, 5.4.2.7), encoded by YALI0E02244g. Reaction included due to orthology and bidirectional BLAST with S. cerevisiae gene, added by getModelFromHomology
- 6.40633 prot_Q6C7B1 + ribose-5-phosphate -> alpha-D-ribose 1-phosphate in the cytoplasm. phosphopentomutase (reversible) (EC 5.4.2.2, 5.4.2.7), encoded by YALI0E02244g. Reaction included due to orthology and bidirectional BLAST with S. cerevisiae gene, added by getModelFromHomology